AGORA 1.03 Clostridium sartagoforme AAU1: Glyoxylate and dicarboxylate metabolism
Organism: Clostridium sartagoforme AAU1
9 reactions and 7 genes.

reaction | equation | compartment | EC | gene rule | PMID
Formate Dehydrogenase | Formate + NAD+ => CO2 + NADH | cytosol | 1.2.1.2 | g.31085.CDS.3454 | -
Glycerate Kinase | ATP + D-glycerate => D-Glycerate 2-phosphate + ADP + H+ | cytosol | 2.7.1.165, 2.7.1.31 | g.31085.CDS.3033 | -
Glycolate oxidase | glycolate + O2 => glyoxylate + Hydrogen peroxide | cytosol | 1.1.3.15 | g.31085.CDS.2755 and unknown gene | -
Glyoxylate Oxidase | glyoxylate + H2O + NAD+ => 2 H+ + NADH + oxalate(2-) | cytosol | - | g.31085.CDS.1851 | -
Glycolate oxidase | glycolate + Ubiquinone-8 => glyoxylate + Ubiquinol-8 | cytosol | - | g.31085.CDS.2755 and unknown genes | -
Glycolate oxidase | glycolate + Menaquinone 8 => glyoxylate + Menaquinol 8 | cytosol | - | g.31085.CDS.2755 and unknown genes | -
Glycolate oxidase | 2-Demethylmenaquinone 8 + glycolate => 2-Demethylmenaquinol 8 + glyoxylate | cytosol | - | g.31085.CDS.2755 and unknown genes | -
lacaldehyde reductase (S-propane-1,2-diol forming) | H+ + (S)-lactaldehyde + NADH <=> (S)-propane-1,2-diol + NAD+ | cytosol | 1.1.1.77 | g.31085.CDS.887 or g.31085.CDS.887 | -
L(+)-tartrate dehydratase | L-tartrate => H2O + Oxaloacetate | cytosol | 4.2.1.32 | g.31085.CDS.833 or g.31085.CDS.354 | -